Smeli (uditakankananonononono/mega27-02-virtual-cell): Membrane Lipid Metabolism
Organism: Sinorhizobium meliloti 1021
57 reactions and 26 genes.
The model file names no subsystems; reactions are grouped by the subsystem or pathway that their identifiers have in BiGG, VMH, KEGG or MetaCyc, so a group may be only a fragment of its pathway.

1. Acyl-CoA dehydrogenase (octadecanoyl-CoA) (ACOAD8f)
   FAD + Stearoyl-CoA (n-C18:0CoA) <=> FADH2 + Trans-Octadec-2-enoyl-CoA  (cytosol)
   Genes: SMa1400 or SMc02229

2. 3-cis-2-trans-enoyl-CoA isomerase (CTECOAI8), EC 5.3.3.8
   Octadecenoyl-CoA (n-C18:1CoA) <=> Trans-Octadec-2-enoyl-CoA  (cytosol)
   Genes: SMc01669 or SMc01806 or SMc04398

3. 3-hydroxyacyl-CoA dehydratase (3-hydroxyoctadecanoyl-CoA) (ECOAH8), EC 4.2.1.134, 4.2.1.17
   (S)-3-Hydroxyoctadecanoyl-CoA <=> H2O + Trans-Octadec-2-enoyl-CoA  (cytosol)
   Genes: SMc01153 or SMc01669 or SMc01806 or SMc04398

4. 3-cis-2-trans-enoyl-CoA isomerase (CTECOAI6), EC 5.3.3.8
   Tetradecenoyl-CoA (n-C14:1CoA) <=> Trans-Tetradec-2-enoyl-CoA  (cytosol)
   Genes: SMc01669 or SMc01806 or SMc04398

5. Acyl-CoA dehydrogenase (tetradecanoyl-CoA) (ACOAD6f), EC 1.3.3.6, 1.3.8.7, 1.3.8.8, 1.3.8.9, 1.3.99.-, 1.3.99.3
   FAD + Tetradecanoyl-CoA (n-C14:0CoA) <=> FADH2 + Trans-Tetradec-2-enoyl-CoA  (cytosol)
   Genes: SMa1400 or SMc00977

6. 3-hydroxyacyl-CoA dehydratase (3-hydroxytetradecanoyl-CoA) (ECOAH6), EC 4.2.1.17, 4.2.1.74
   (S)-3-Hydroxytetradecanoyl-CoA <=> H2O + Trans-Tetradec-2-enoyl-CoA  (cytosol)
   Genes: SM_b21632 or SMc01153 or SMc01669 or SMc01806 or SMc04398

7. 3-cis-2-trans-enoyl-CoA isomerase (CTECOAI7), EC 5.3.3.8
   Hexadecenoyl-CoA (n-C16:1CoA) <=> Trans-Hexadec-2-enoyl-CoA  (cytosol)
   Genes: SMc01669 or SMc01806 or SMc04398

8. Acyl-CoA dehydrogenase (hexadecanoyl-CoA) (ACOAD7f), EC 1.3.3.6, 1.3.8.7, 1.3.8.8, 1.3.8.9, 1.3.99.-, 1.3.99.3
   FAD + Palmitoyl-CoA (n-C16:0CoA) <=> FADH2 + Trans-Hexadec-2-enoyl-CoA  (cytosol)
   Genes: SMa1400 or SMc02229

9. 3-hydroxyacyl-CoA dehydratase (3-hydroxyhexadecanoyl-CoA) (ECOAH7), EC 4.2.1.17, 4.2.1.74
   (S)-3-Hydroxyhexadecanoyl-CoA <=> H2O + Trans-Hexadec-2-enoyl-CoA  (cytosol)
   Genes: SMc01153 or SMc01669 or SMc01806 or SMc04398

10. 3-ketoacyl-CoA thiolase (ACACT10)
   3-Oxododecanoyl-CoA + CoA => Acetyl-CoA + Decanoyl-CoA (n-C10:0CoA)  (cytosol)
   Genes: SMa1450

11. Acetyl-CoA C-acetyltransferase (ACACT1r), EC 2.3.1.9
   2 Acetyl-CoA <=> Acetoacetyl-CoA + CoA  (cytosol)
   Genes: SM_b20589 or SMc00262 or SMc00966 or SMc02228 or SMc03879

12. 3-hydroxyacyl-CoA dehydrogenase (acetoacetyl-CoA) (HACD1), EC 1.1.1.35
   Acetoacetyl-CoA + H+ + NADH <=> (S)-3-Hydroxybutanoyl-CoA + NAD+  (cytosol)
   Genes: SMc00727

13. 3-hydroxyacyl-CoA dehydratase (3-hydroxybutanoyl-CoA) (ECOAH1), EC 4.2.1.150, 4.2.1.17, 4.2.1.55
   (S)-3-Hydroxybutanoyl-CoA <=> Crotonoyl-CoA + H2O  (cytosol)
   Genes: SMc01153 or SMc01669 or SMc01806 or SMc04398

14. Acyl-CoA dehydrogenase (butanoyl-CoA) (ACOAD1fr)
   Crotonoyl-CoA + FADH2 => Butanoyl-CoA + FAD  (cytosol)
   Genes: SMa1400

15. Acetyl-CoA C-acyltransferase (butanoyl-CoA) (r) (ACACT2r), EC 2.3.1.16, 2.3.1.9
   Acetyl-CoA + Butanoyl-CoA <=> 3-Oxohexanoyl-CoA + CoA  (cytosol)
   Genes: SMc02228

16. 3-ketoacyl-CoA thiolase (ACACT11)
   3-Oxohexanoyl-CoA + CoA => Acetyl-CoA + Butanoyl-CoA  (cytosol)
   Genes: SMa1450

17. Acetyl-CoA C-acyltransferase (hexanoyl-CoA) (r) (ACACT3r), EC 2.3.1.9
   Acetyl-CoA + Hexanoyl-CoA (n-C6:0CoA) <=> 3-Oxooctanoyl-CoA + CoA  (cytosol)
   Genes: SMc02228

18. 3-ketoacyl-CoA thiolase (ACACT8)
   3-Oxooctanoyl-CoA + CoA => Acetyl-CoA + Hexanoyl-CoA (n-C6:0CoA)  (cytosol)
   Genes: SMa1450

19. Acetyl-CoA C-acyltransferase (octanoyl-CoA) (r) (ACACT4r), EC 2.3.1.16, 2.3.1.9
   Acetyl-CoA + Octanoyl-CoA (n-C8:0CoA) <=> 3-Oxodecanoyl-CoA + CoA  (cytosol)
   Genes: SMc02228

20. 3-ketoacyl-CoA thiolase (ACACT13)
   3-Oxodecanoyl-CoA + CoA => Acetyl-CoA + Octanoyl-CoA (n-C8:0CoA)  (cytosol)
   Genes: SMa1450

21. Acetyl-CoA C-acyltransferase (decanoyl-CoA) (r) (ACACT5r), EC 2.3.1.9
   Acetyl-CoA + Decanoyl-CoA (n-C10:0CoA) <=> 3-Oxododecanoyl-CoA + CoA  (cytosol)
   Genes: SMc00966 or SMc02228

22. 3-hydroxyacyl-CoA dehydrogenase (3-oxododecanoyl-CoA) (HACD5), EC 1.1.1.211, 1.1.1.35
   3-Oxododecanoyl-CoA + H+ + NADH <=> (S)-3-Hydroxydodecanoyl-CoA + NAD+  (cytosol)
   Genes: SMc00727

23. 3-hydroxyacyl-CoA dehydratase (3-hydroxydodecanoyl-CoA) (ECOAH5), EC 4.2.1.17, 4.2.1.74
   (S)-3-Hydroxydodecanoyl-CoA <=> Trans-Dodec-2-enoyl-CoA + H2O  (cytosol)
   Genes: SM_b21632 or SMc01153 or SMc01669 or SMc01806 or SMc04398

24. Acyl-CoA dehydrogenase (dodecanoyl-CoA) (ACOAD5f), EC 1.3.3.6, 1.3.8.7, 1.3.8.8, 1.3.99.-, 1.3.99.3
   Dodecanoyl-CoA (n-C12:0CoA) + FAD <=> Trans-Dodec-2-enoyl-CoA + FADH2  (cytosol)
   Genes: SMa1400 or SMc00977

25. 3-hydroxyacyl-CoA dehydrogenase (3-oxododecanoyl-CoA) (HACD5i), EC 1.1.1.211, 1.1.1.35
   (S)-3-Hydroxydodecanoyl-CoA + NAD+ => 3-Oxododecanoyl-CoA + H+ + NADH  (cytosol)
   Genes: SMa1452

26. Acetyl-CoA C-acyltransferase (dodecanoyl-CoA) (r) (ACACT6r), EC 2.3.1.16, 2.3.1.9
   Acetyl-CoA + Dodecanoyl-CoA (n-C12:0CoA) <=> 3-Oxotetradecanoyl-CoA + CoA  (cytosol)
   Genes: SMc02228

27. 3-ketoacyl-CoA thiolase (ACACT9)
   3-Oxotetradecanoyl-CoA + CoA => Acetyl-CoA + Dodecanoyl-CoA (n-C12:0CoA)  (cytosol)
   Genes: SMa1450

28. Acetyl-CoA C-acyltransferase (tetradecanoyl-CoA) (r) (ACACT7r), EC 2.3.1.155, 2.3.1.16, 2.3.1.9
   Acetyl-CoA + Tetradecanoyl-CoA (n-C14:0CoA) <=> 3-Oxohexadecanoyl-CoA + CoA  (cytosol)
   Genes: SMc02228

29. 3-ketoacyl-CoA thiolase (ACACT12)
   3-Oxohexadecanoyl-CoA + CoA => Acetyl-CoA + Tetradecanoyl-CoA (n-C14:0CoA)  (cytosol)
   Genes: SMa1450

30. Acetyl-CoA acyltransferase (hexadecanoyl-CoA), (r) (ACACT8r)
   3-Oxooctadecanoyl-CoA + CoA <=> Acetyl-CoA + Palmitoyl-CoA (n-C16:0CoA)  (cytosol)
   Genes: SMa1450 or SMc02228

31. Acetyl-CoA carboxylase (ACCOAC), EC 6.4.1.2
   Acetyl-CoA + ATP + Bicarbonate => ADP + H+ + Malonyl CoA + Phosphate  (cytosol)
   Genes: SM_b21124 or SMc00690 or SMc01344 or SMc01345 or SMc02764 or (SM_b21124 and SMc01344) or (SM_b21124 and SMc01345) or (SM_b21124 and SMc02764) or (SMc01344 and SMc01345) or (SMc01344 and SMc02764) or (SMc01345 and SMc02764) or (SMc00690 and SMc01344 and SMc01345) or (SMc00690 and SMc01345 and SMc01928) or (SMc00690 and SMc01345 and SMc02764) or (SMc00690 and SMc01344 and SMc01345 and SMc02764)

32. Malonyl-CoA-ACP transacylase (MCOATA), EC 2.3.1.-, 2.3.1.0, 2.3.1.39, 2.3.1.85, 2.3.1.86
   Acyl carrier protein + Malonyl CoA <=> CoA + Malonyl-[acyl-carrier protein]  (cytosol)
   Genes: SMc00571 or SMc00573 or SMc04278 or (SMc00571 and SMc00573)

33. Acetyl-CoA:oxalate CoA-transferase (ACOXT)
   Acetyl-CoA + Oxalate <=> Acetate + Oxalyl-CoA  (cytosol)
   Genes: SM_b21182

34. Acetyl-CoA C-acyltransferase (3-oxovaleryl-CoA) (VCACT)
   Acetyl-CoA + Propanoyl-CoA <=> 3-Ocopentanoyl-CoA + CoA  (cytosol)
   Genes: SMa1450 or SMc02228

35. 3-hydroxyacyl-CoA dehydrogenase (3-hydroxyacyl-CoA dehydrogenase (3-oxovaleryl-CoA)) (HVCD)
   3-Ocopentanoyl-CoA + H+ + NADH <=> 3-Hydroxypentoyl-CoA + NAD+  (cytosol)
   Genes: SMa1452 or SMc00727

36. 3-hydroxyacyl-CoA dehydratase (3-hydroxypentanoyl-CoA) (VECOAH)
   3-Hydroxypentoyl-CoA <=> H2O + Pent-2-enoyl-CoA  (cytosol)
   Genes: SMc01153 or SMc01669 or SMc01806 or SMc04398

37. 3-hydroxyacyl-CoA dehydrogenase (3-oxohexadecanoyl-CoA) (HACD7), EC 1.1.1.211, 1.1.1.35
   3-Oxohexadecanoyl-CoA + H+ + NADH <=> (S)-3-Hydroxyhexadecanoyl-CoA + NAD+  (cytosol)
   Genes: SMc00727

38. 3-hydroxyacyl-CoA dehydrogenase (3-oxohexadecanoyl-CoA) (HACD7i), EC 1.1.1.211, 1.1.1.35
   (S)-3-Hydroxyhexadecanoyl-CoA + NAD+ => 3-Oxohexadecanoyl-CoA + H+ + NADH  (cytosol)
   Genes: SMa1452

39. 3-hydroxyacyl-CoA dehydrogenase (3-oxotetradecanoyl-CoA) (HACD6), EC 1.1.1.211, 1.1.1.35
   3-Oxotetradecanoyl-CoA + H+ + NADH <=> (S)-3-Hydroxytetradecanoyl-CoA + NAD+  (cytosol)
   Genes: SMc00727

40. 3-hydroxyacyl-CoA dehydrogenase (3-oxotetradecanoyl-CoA) (HACD6i), EC 1.1.1.211, 1.1.1.35
   (S)-3-Hydroxytetradecanoyl-CoA + NAD+ => 3-Oxotetradecanoyl-CoA + H+ + NADH  (cytosol)
   Genes: SMa1452

41. Acyl-CoA dehydrogenase (octanoyl-CoA) (ACOAD3f), EC 1.3.3.6, 1.3.8.7, 1.3.8.8, 1.3.99.-, 1.3.99.3
   FAD + Octanoyl-CoA (n-C8:0CoA) <=> FADH2 + Trans-Oct-2-enoyl-CoA  (cytosol)
   Genes: SMa1400 or SMc00977

42. 3-hydroxyacyl-CoA dehydratase (3-hydroxyoctanoyl-CoA) (ECOAH3), EC 4.2.1.17, 4.2.1.74
   (S)-3-Hydroxyoctanoyl-CoA <=> H2O + Trans-Oct-2-enoyl-CoA  (cytosol)
   Genes: SM_b21632 or SMc01153 or SMc01669 or SMc01806 or SMc04398

43. 3-hydroxyacyl-CoA dehydrogenase (3-oxodecanoyl-CoA) (HACD4), EC 1.1.1.211, 1.1.1.35
   3-Oxodecanoyl-CoA + H+ + NADH <=> (S)-3-Hydroxydecanoyl-CoA + NAD+  (cytosol)
   Genes: SMc00727

44. 3-hydroxyacyl-CoA dehydratase (3-hydroxydecanoyl-CoA) (ECOAH4), EC 4.2.1.17, 4.2.1.74
   (S)-3-Hydroxydecanoyl-CoA <=> Trans-Dec-2-enoyl-CoA + H2O  (cytosol)
   Genes: SM_b21632 or SMc01153 or SMc01669 or SMc01806 or SMc04398

45. Acyl-CoA dehydrogenase (decanoyl-CoA) (ACOAD4f), EC 1.3.99.3
   Decanoyl-CoA (n-C10:0CoA) + FAD <=> Trans-Dec-2-enoyl-CoA + FADH2  (cytosol)
   Genes: SMa1400 or SMc00977

46. 3-hydroxyacyl-CoA dehydrogenase (3-oxodecanoyl-CoA) (HACD4i), EC 1.1.1.211, 1.1.1.35
   (S)-3-Hydroxydecanoyl-CoA + NAD+ => 3-Oxodecanoyl-CoA + H+ + NADH  (cytosol)
   Genes: SMa1452

47. Acyl-CoA dehydrogenase (hexanoyl-CoA) (ACOAD2f), EC 1.3.99.3
   FAD + Hexanoyl-CoA (n-C6:0CoA) <=> FADH2 + Trans-Hex-2-enoyl-CoA  (cytosol)
   Genes: SMa1400 or SMc00977

48. 3-hydroxyacyl-CoA dehydratase (3-hydroxyhexanoyl-CoA) (ECOAH2), EC 4.2.1.17, 4.2.1.74
   (S)-3-Hydroxyhexanoyl-CoA <=> H2O + Trans-Hex-2-enoyl-CoA  (cytosol)
   Genes: SM_b21632 or SMc01153 or SMc01669 or SMc01806 or SMc04398

49. 3-hydroxyacyl-CoA dehydrogenase (3-oxooctanoyl-CoA) (HACD3), EC 1.1.1.211, 1.1.1.35
   3-Oxooctanoyl-CoA + H+ + NADH <=> (S)-3-Hydroxyoctanoyl-CoA + NAD+  (cytosol)
   Genes: SMc00727

50. 3-hydroxyacyl-CoA dehydrogenase (3-oxooctanoyl-CoA) (HACD3i), EC 1.1.1.211, 1.1.1.35
   (S)-3-Hydroxyoctanoyl-CoA + NAD+ => 3-Oxooctanoyl-CoA + H+ + NADH  (cytosol)
   Genes: SMa1452

51. Acyl-CoA dehydrogenase (butanoyl-CoA) (ACOAD1f), EC 1.3.3.6, 1.3.8.1, 1.3.8.7, 1.3.99.-, 1.3.99.3
   Butanoyl-CoA + FAD => Crotonoyl-CoA + FADH2  (cytosol)
   Genes: SMa1400

52. 3-hydroxyacyl-CoA dehydrogenase (3-oxohexanoyl-CoA) (HACD2), EC 1.1.1.211, 1.1.1.35
   3-Oxohexanoyl-CoA + H+ + NADH <=> (S)-3-Hydroxyhexanoyl-CoA + NAD+  (cytosol)
   Genes: SMc00727

53. 3-hydroxyacyl-CoA dehydrogenase (3-oxohexanoyl-CoA) (HACD2i), EC 1.1.1.211, 1.1.1.35
   (S)-3-Hydroxyhexanoyl-CoA + NAD+ => 3-Oxohexanoyl-CoA + H+ + NADH  (cytosol)
   Genes: SMa1452

54. 3-hydroxyacyl-CoA dehydrogenase (acetoacetyl-CoA) (HACD1i), EC 1.1.1.35
   (S)-3-Hydroxybutanoyl-CoA + NAD+ => Acetoacetyl-CoA + H+ + NADH  (cytosol)
   Genes: SMa1452

55. 3-ketoacyl-CoA thiolase (KAT1), EC 2.3.1.9
   Acetoacetyl-CoA + CoA => 2 Acetyl-CoA  (cytosol)
   Genes: SMa1450

56. 3-hydroxyacyl-CoA dehydrogenase (3-oxooctadecanoyl-CoA), peroxisomal (HACD8), EC 1.1.1.35
   3-Oxooctadecanoyl-CoA + H+ + NADH <=> (S)-3-Hydroxyoctadecanoyl-CoA + NAD+  (cytosol)
   Genes: SMc00727

57. 3-hydroxyacyl-CoA dehydrogenase (3-oxooctadecanoyl-CoA) (HACD8i), EC 1.1.1.35
   (S)-3-Hydroxyoctadecanoyl-CoA + NAD+ => 3-Oxooctadecanoyl-CoA + H+ + NADH  (cytosol)
   Genes: SMc01153

Genes: SMa1450, SM_b20589, SMc00262, SMc00966, SMc02228, SMc03879, SM_b21124, SMc00690, SMc01344, SMc01345, SMc02764, SMc01928, SMa1400, SMc00977, SMc02229, SM_b21182, SMc01669, SMc01806, SMc04398, SMc01153, SM_b21632, SMc00727, SMa1452, SMc00571, SMc00573, SMc04278